Inositol phosphate metabolism in Mycobacterium paratuberculosis (strain ATCC BAA-968 / K-10)
Subsystem of Path2Models BMID000000141884, a genome-scale metabolic model of Mycobacterium paratuberculosis (strain ATCC BAA-968 / K-10). It holds 7 reactions and 6 genes.
The model assigns no subsystems; reactions are grouped by the KEGG pathway of their KEGG reaction, so a group may be only a fragment of its pathway. Arrows are two-way because the pipeline did not curate directions.

1. D-glyceraldehyde-3-phosphate aldose-ketose-isomerase, EC 5.3.1.1
   glycerone phosphate <=> D-glyceraldehyde 3-phosphate  (intracellular)
   Genes: MAP1166
   KEGG R01015

2. 1D-myo-inositol-3-phosphate lyase (isomerizing), EC 5.5.1.4
   beta-D-glucose 6-phosphate(2-) <=> 1D-myo-inositol 3-phosphate(2-)  (intracellular)
   Genes: MAP0060c
   KEGG R07324

3. 1D-myo-Inositol 3-phosphate phosphohydrolase, EC 3.1.3.25
   H2O + 1D-myo-inositol 3-phosphate(2-) <=> myo-inositol + phosphate  (intracellular)
   Genes: MAP1298 or MAP2818c or MAP4148c
   KEGG R01187

4. 1D-myo-Inositol 4-phosphate phosphohydrolase, EC 3.1.3.25
   H2O + 1D-myo-inositol 4-phosphate(2-) <=> myo-inositol + phosphate  (intracellular)
   Genes: MAP1298 or MAP2818c or MAP4148c
   KEGG R01186

5. 1D-myo-Inositol 1-phosphate phosphohydrolase, EC 3.1.3.25
   H2O + 1D-myo-inositol 1-phosphate(2-) <=> myo-inositol + phosphate  (intracellular)
   Genes: MAP1298 or MAP2818c or MAP4148c
   KEGG R01185

6. 3-Oxopropanoate:NAD+ oxidoreductase (decarboxylating, CoA-acetylating), EC 1.2.1.-, 1.2.1.18, 1.2.1.27
   CoA + 3-oxopropanoate + NAD(+) <=> NADH(2-) + CO(2) + acetyl-CoA(4-)  (intracellular)
   Genes: MAP4215c
   KEGG R00705

7. 3-Oxopropanoate:NADP+ oxidoreductase (decarboxylating, CoA-acetylating), EC 1.2.1.-, 1.2.1.18
   CO(2) + acetyl-CoA(4-) + NADPH <=> CoA + 3-oxopropanoate + NADP(+)  (intracellular)
   Genes: MAP4215c
   KEGG R00706